One subsystem of Path2Models BMID000000141463, a genome-scale metabolic model of Streptococcus pyogenes serotype M18 (strain MGAS8232): 18 reactions and 34 genes.
The model assigns no subsystems; reactions are grouped by the KEGG pathway of their KEGG reaction, so a group may be only a fragment of its pathway. Arrows are two-way because the pipeline did not curate directions.

- CoA + acetoacetyl-CoA(4-) <=> 2 acetyl-CoA(4-) in the intracellular. Acetyl-CoA:acetyl-CoA C-acetyltransferase (EC 2.3.1.16, 2.3.1.9), encoded by spyM18_0136 or spyM18_1645.
- CoA + acetyl phosphate(2-) <=> acetyl-CoA(4-) + phosphate in the intracellular. acetyl-CoA:phosphate acetyltransferase (EC 2.3.1.8), encoded by spyM18_1089 or MetaCyc_GHJG_935_MONOMER.
- H(+) + malonyl-CoA(5-) + ADP + phosphate <=> acetyl-CoA(4-) + ATP + bicarbonate in the intracellular. Acetyl-CoA:carbon-dioxide ligase (ADP-forming) (EC 6.4.1.2), encoded by spyM18_1815 or spyM18_1816 or spyM18_1817 or spyM18_1819.
- pyruvate + ATP + bicarbonate <=> H(+) + oxaloacetate + ADP + phosphate in the intracellular. Pyruvate:carbon-dioxide ligase (ADP-forming) (EC 6.4.1.1), encoded by spyM18_1126 or spyM18_1142.
- H(+) + oxaloacetate + phosphate <=> CO(2) + H2O + phosphoenolpyruvate in the intracellular. phosphate:oxaloacetate carboxy-lyase (adding phosphate;phosphoenolpyruvate-forming) (EC 4.1.1.31), encoded by spyM18_0675.
- H(+) + CO(2) + reduced ferredoxin + acetyl-CoA(4-) <=> CoA + oxidized ferredoxin + pyruvate in the intracellular. pyruvate:ferredoxin 2-oxidoreductase (CoA-acetylating) (EC 1.2.7.-, 1.2.7.1), encoded by spyM18_1009 or spyM18_1010 or spyM18_1011 or spyM18_1013 or spyM18_1912 or spyM18_2110.
- 2 H(+) + CO(2) + 2 reduced ferredoxin + succinyl-CoA(5-) <=> CoA + 2 oxidized ferredoxin + 2-oxoglutarate in the intracellular. 2-oxoglutarate:ferredoxin oxidoreductase (decarboxylating) (EC 1.2.7.3), encoded by spyM18_1013.
- H2O + pyruvate + ATP <=> 2 H(+) + AMP + phosphoenolpyruvate + phosphate in the intracellular. ATP:pyruvate,water phosphotransferase (EC 2.7.9.2), encoded by spyM18_1230.
- CoA + citrate + ATP <=> acetyl-CoA(4-) + oxaloacetate + ADP + phosphate in the intracellular. acetyl-CoA:oxaloacetate C-acetyltransferase [(pro-S)-carboxymethyl-forming, ADP-phosphorylating] (EC 2.3.3.8, 4.1.3.6), encoded by spyM18_1137 or spyM18_1139 or spyM18_1140.
- H(+) + NADH(2-) + oxaloacetate <=> NAD(+) + (S)-malate in the intracellular. (S)-malate:NAD+ oxidoreductase (EC 1.1.1.299, 1.1.1.37, 1.1.1.38), encoded by MetaCyc_GHJG_956_MONOMER.
- H2O + fumarate(2-) <=> (S)-malate in the intracellular. (S)-malate hydro-lyase (fumarate-forming) (EC 4.2.1.2), encoded by MetaCyc_GHJG_64_MONOMER.
- H(+) + NADH(2-) + (6R)-5,10-methylenetetrahydrofolate <=> 5-methyltetrahydrofolate(2-) + NAD(+) in the intracellular. 5-methyltetrahydrofolate:NAD+ oxidoreductase (EC 1.5.1.20), no gene assigned.
- acetyl phosphate(2-) + ADP <=> acetate + ATP in the intracellular. ATP:acetate phosphotransferase (EC 2.7.2.1, 2.7.2.15), encoded by spyM18_0111 or MetaCyc_GHJG_136_MONOMER or MetaCyc_GHJG_1370_MONOMER.
- (6R)-5,10-methylenetetrahydrofolate + NADP(+) <=> (6R)-5,10-methenyltetrahydrofolate + NADPH in the intracellular. 5,10-methylenetetrahydrofolate:NADP+ oxidoreductase (EC 1.5.1.5), encoded by spyM18_1520 or MetaCyc_GHJG_1310_MONOMER.
- H2O + (6R)-5,10-methenyltetrahydrofolate <=> H(+) + 10-formyltetrahydrofolate(2-) in the intracellular. 5,10-Methenyltetrahydrofolate 5-hydrolase (decyclizing) (EC 3.5.4.9, 6.3.4.3), encoded by spyM18_1520 or MetaCyc_GHJG_1310_MONOMER.
- ATP + formate + (6S)-5,6,7,8-tetrahydrofolate <=> 10-formyltetrahydrofolate(2-) + ADP + phosphate in the intracellular. Formate:tetrahydrofolate ligase (ADP-forming) (EC 3.5.4.9, 6.3.4.3), encoded by spyM18_1165 or spyM18_2144 or spyM18_0029 or spyM18_0030 or MetaCyc_GHJG_1004_MONOMER or MetaCyc_GHJG_1833_MONOMER.
- H2O + cis-aconitate(3-) <=> citrate in the intracellular. citrate hydro-lyase (cis-aconitate-forming) (EC 4.2.1.3, 4.2.1.4), no gene assigned.
- H2O + crotonoyl-CoA(4-) <=> (S)-3-hydroxybutanoyl-CoA(4-) in the intracellular. (S)-3-Hydroxybutanoyl-CoA hydro-lyase (EC 4.2.1.-, 4.2.1.116, 4.2.1.17, 4.2.1.55), no gene assigned.

Subsystem: Carbon fixation pathways in prokaryotes